One subsystem of Serinicoccus-marinus (paromita98/RECONSTRUCTION-OF-GENOME-SCALE-METABOLIC-MODEL), a genome-scale metabolic model of Serinicoccus marinus: 20 reactions and 4 genes.

- H2O + L-Cystine <-> Pyruvate + NH3 + Thiocysteine in the cytosol. L-Cystine L-Cysteine-lyase (deaminating) (EC 4.4.1.1, 4.2.1.15), encoded by NZ_CP043808_1_2848723_2850042 or NZ_CP043808_1_2942709_2941543 or NZ_CP043808_1_397214_396249. KEGG R02408; MetaNetX MNXR96943.
- H2O + Selenomethionine <-> NH3 + 2-Oxobutyrate + Methaneselenol in the cytosol. Selenomethionine methanethiol-lyase (deaminating) (EC 4.4.1.11), encoded by NZ_CP043808_1_2848759_2850048 or NZ_CP043808_1_2942709_2941543 or NZ_CP043808_1_397214_396249. KEGG R04770; MetaNetX MNXR109104.
- H2O + Selenocystathionine <-> NH3 + 2-Oxobutyrate + Selenocysteine in the cytosol. Selenocystathionine Lysteine-lyase (deaminating) (EC 4.4.1.1, 4.2.1.15), encoded by NZ_CP043808_1_2848723_2850042 or NZ_CP043808_1_2942709_2941543 or NZ_CP043808_1_397214_396249. KEGG R04930; MetaNetX MNXR104315.
- Selenocysteine + O-Acetylhomoserine <-> H+ + Acetate + Selenocystathionine in the cytosol. O-Acetylhomoserine succinate-lyase (adding cysteine) (EC 2.5.1.48), no gene assigned.
- O-Acetyl-L-homoserine + L-Cysteine <-> H+ + Acetate + Cystathionine in the cytosol. O-Acetyl-L-homoserine succinate-lyase (adding cysteine) (EC 2.5.1.48), no gene assigned.
- H2O + Cystathionine -> NH3 + 2-Oxobutyrate + L-Cysteine in the cytosol. L-cystathionine cysteine-lyase (deaminating; 2-oxobutanoate-forming) (EC 4.4.1.1, 4.2.1.15), encoded by NZ_CP043808_1_2848723_2850042 or NZ_CP043808_1_2942709_2941543 or NZ_CP043808_1_397214_396249.
- H2O + L-Cysteine -> H+ + Pyruvate + NH3 + H2S in the cytosol. L-Cysteine hydrogen-sulfide-lyase (deaminating; pyruvate-forming) (EC 4.4.1.1, 4.2.1.15), encoded by NZ_CP043808_1_2848723_2850042 or NZ_CP043808_1_2942709_2941543 or NZ_CP043808_1_397214_396249. KEGG R00782; MetaNetX MNXR96994.
- H2S + O-Succinyl-L-homoserine <-> Succinate + Homocysteine in the cytosol. O4-succinyl-L-homoserine:hydrogen sulfide S-(3-amino-3-carboxypropyl)transferase (EC 2.5.1.48), no gene assigned. KEGG R01288; MetaNetX MNXR104382.
- H+ + Succinate + Cystathionine <-> L-Cysteine + O-Succinyl-L-homoserine in the cytosol. O-Succinyl-L-homoserine succinate-lyase (adding cysteine) (EC 2.5.1.48), no gene assigned. KEGG R02508; MetaNetX MNXR107552.
- L-Cysteine + O-Succinyl-L-homoserine <-> H+ + Succinate + (2R)-2-azaniumyl-4-{[(2R)-2-azaniumyl-2-carboxylatoethyl]sulfanyl}butanoate in the cytosol. O-Succinyl-L-homoserine succinate-lyase (adding cysteine) (EC 2.5.1.48), no gene assigned.
- Selenocysteine + O-Succinylhomoserine <-> H+ + Succinate + Selenocystathionine in the cytosol. O4-succinyl-L-homoserine:L-selenocysteine Se-(3-amino-3-carboxypropyl)transferase (EC 2.5.1.48), no gene assigned.
- H2O + Selenocystathionine -> Pyruvate + NH3 + Selenohomocysteine in the cytosol. Selenocystathionine L-homocysteine-lyase (deaminating) (EC 4.4.1.13, 4.4.1.6, 4.4.1.8), no gene assigned. KEGG R04941; MetaNetX MNXR104316.
- Selenocysteine + O-Phosphorylhomoserine <-> Phosphate + H+ + Selenocystathionine in the cytosol. O-phosphorylhomoserine:selenocysteine Se-(3-amino-3-carboxypropyl)transferase (EC 2.5.1.48), no gene assigned. KEGG R04944; MetaNetX MNXR109239.
- H2O + (2R)-2-azaniumyl-4-{[(2R)-2-azaniumyl-2-carboxylatoethyl]sulfanyl}butanoate -> Pyruvate + NH3 + Homocysteine in the cytosol. L-cystathionine L-homocysteine-lyase (deaminating; pyruvate-forming) (EC 4.4.1.13, 4.4.1.6, 4.4.1.8), no gene assigned.
- MTTL + O-Succinyl-L-homoserine -> H+ + L-Methionine + Succinate in the cytosol. O-succinylhomoserine lyase (methanethiol) (EC 2.5.1.48), no gene assigned.
- H2O + Cystathionine -> Pyruvate + NH3 + Homocysteine in the cytosol. Cystathionine L-homocysteine-lyase (deaminating) (EC 4.4.1.13, 4.4.1.6, 4.4.1.8), no gene assigned.
- O-Phospho-L-homoserine + Selenocysteine -> Phosphate + Selenocystathionine in the cytosol. O-phosphorylhomoserine:selenocysteine Se-(3-amino-3-carboxypropyl)transferase (EC 2.5.1.48), no gene assigned.
- H2O + H+ + S-Alkyl-L-cysteine -> Pyruvate + NH3 + Alkyl thiol in the cytosol. S-Alkyl-L-cysteine alkylthiol-lyase (deaminating) (EC 4.4.1.13, 4.4.1.6, 4.4.1.8), no gene assigned. KEGG R02953; MetaNetX MNXR107849.
- H2O + H+ + S-Aryl-L-cysteine -> Pyruvate + NH3 + RSH in the cytosol. RS-CH2-CH(NH3+)COO- thiol-lyase (deaminating) (EC 4.4.1.13, 4.4.1.6, 4.4.1.8), no gene assigned. KEGG R03528; MetaNetX MNXR108231.
- H2O + 2-Aminobut-2-enoate -> NH3 + 2-Oxobutyrate in the cytosol. 2-Aminobut-2-enoate aminohydrolase (spontaneous) (EC 4.4.1.2), encoded by NZ_CP043808_1_2848759_2850048 or NZ_CP043808_1_2942709_2941543 or NZ_CP043808_1_397214_396249. KEGG R08637; MetaNetX MNXR112157.

Genes: NZ_CP043808_1_2848723_2850042, NZ_CP043808_1_2942709_2941543, NZ_CP043808_1_397214_396249, NZ_CP043808_1_2848759_2850048

Subsystem: homocysteine and cysteine interconversion